Cardiolipin Biosynthesis CL(8:0/21:0/a-21:0/25:0) (SMP0338775)

Organism: Mus musculus
Category: Metabolite Pathway / Metabolic

Summary:
Cardiolipin (CL) is an important component of the inner mitochondrial membrane where it constitutes about 20% of the total lipid composition. It is essential for the optimal function of numerous enzymes that are involved in mitochondrial energy metabolism (Wikipedia). Cardiolipin biosynthesis occurs mainly in the mitochondria, but there also exists an alternative synthesis route for CDP-diacylglycerol that takes place in the endoplasmic reticulum. This second route may supplement this pathway. All membrane-localized enzymes are coloured dark green in the image. First, dihydroxyacetone phosphate (or glycerone phosphate) from glycolysis is used by the cytosolic enzyme glycerol-3-phosphate dehydrogenase [NAD(+)] to synthesize sn-glycerol 3-phosphate. Second, the mitochondrial outer membrane enzyme glycerol-3-phosphate acyltransferase esterifies an acyl-group to the sn-1 position of sn-glycerol 3-phosphate to form 1-acyl-sn-glycerol 3-phosphate (lysophosphatidic acid or LPA). Third, the enzyme 1-acyl-sn-glycerol-3-phosphate acyltransferase converts LPA into phosphatidic acid (PA or 1,2-diacyl-sn-glycerol 3-phosphate) by esterifying an acyl-group to the sn-2 position of the glycerol backbone. PA is then transferred to the inner mitochondrial membrane to continue cardiolipin synthesis. Fourth, magnesium-dependent phosphatidate cytidylyltransferase catalyzes the conversion of PA into CDP-diacylglycerol. Fifth, CDP-diacylglycerol--glycerol-3-phosphate 3-phosphatidyltransferase synthesizes phosphatidylglycerophosphate (PGP). Sixth, phosphatidylglycerophosphatase and protein-tyrosine phosphatase dephosphorylates PGP to form phosphatidylglycerol (PG). Last, cardiolipin synthase catalyzes the synthesis of cardiolipin by transferring a phosphatidyl group from a second CDP-diacylglycerol to PG. It requires a divalent metal cation cofactor.

References:
PMID 3027100, PMID 3755721, PMID 3015943, PMID 1721057, PMID 16682971, PMID 16141072